Arginine and proline metabolism in Emergencia timonensis (metagenomic species pangenome msp_0104)
Subsystem of Gut microbiome atlas model msp_0104, a genome-scale metabolic model of Emergencia timonensis (metagenomic species pangenome msp_0104). It holds 29 reactions.
The model file names no subsystems; reactions are grouped by the subsystem or pathway that their identifiers have in BiGG, VMH, KEGG or MetaCyc, so a group may be only a fragment of its pathway.

- H2O + L-Arginine -> Ornithine + Urea in the cytosol. L-Arginine amidinohydrolase (EC 3.5.3.1), no gene assigned.
- Ornithine + H+ -> CO2 + Putrescine in the cytosol. L-Ornithine carboxy-lyase (EC 4.1.1.17), no gene assigned.
- Acetyl-CoA + Putrescine -> CoA + H+ + N-Acetylputrescine in the cytosol. Acetyl-CoA:alkane-alpha,omega-diamine N-acetyltransferase (EC 2.3.1.57), no gene assigned.
- 2-Oxoglutarate + Putrescine <-> L-Glutamate + 4-Aminobutanal in the cytosol. putrescine:2-oxoglutarate aminotransferase (EC 2.6.1.29, 2.6.1.82), no gene assigned.
- ATP + L-Glutamate + H+ <-> ADP + L-Glutamyl 5-phosphate in the cytosol. ATP:L-glutamate 5-phosphotransferase (EC 2.7.2.11), no gene assigned.
- NADP + Phosphate + L-Glutamate5-semialdehyde <-> NADPH + L-Glutamyl 5-phosphate in the cytosol. L-Glutamate-5-semialdehyde:NADP+ 5-oxidoreductase (phosphorylationg) (EC 1.2.1.41), no gene assigned.
- Acetyl-CoA + L-Glutamate -> CoA + H+ + N-Acetyl-L-glutamate in the cytosol. Acetyl-CoA:L-glutamate N-acetyltransferase (EC 2.3.1.1), no gene assigned.
- H2O + NADP + 4-Aminobutanal -> NADPH + 2 H+ + GABA in the cytosol. 4-Aminobutyraldehyde:NAD+ oxidoreductase (EC 1.2.1.3), no gene assigned.
- H2O + NAD + 4-Aminobutanal -> NADH + 2 H+ + GABA in the cytosol. 4-aminobutanal:NAD+ 1-oxidoreductase (EC 1.2.1.19, 1.2.1.3), no gene assigned.
- Ornithine -> NH3 + H+ + L-Proline in the cytosol. L-Ornithine ammonia-lyase(cyclizing) (EC 4.3.1.12), no gene assigned.
- NAD + L-Proline <-> NADH + H+ + 1-Pyrroline-5-carboxylate in the cytosol. L-Proline:NAD+ 5-oxidoreductase (EC 1.5.1.2), no gene assigned.
- NADP + L-Proline <-> NADPH + H+ + 1-Pyrroline-5-carboxylate in the cytosol. L-Proline:NADP+ 5-oxidoreductase (EC 1.5.1.2), no gene assigned.
- L-Proline <-> D-Proline in the cytosol. L-Proline racemase (EC 5.1.1.4), no gene assigned.
- Ornithine + Carbamoylphosphate -> Phosphate + 2 H+ + Citrulline in the cytosol. Carbamoyl-phosphate:L-ornithine carbamoyltransferase (EC 2.1.3.3), no gene assigned.
- H2O + L-Arginine -> NH3 + Citrulline in the cytosol. L-Arginine iminohydrolase (EC 3.5.3.6), no gene assigned.
- L-Arginine + H+ -> CO2 + Agmatine in the cytosol. L-Arginine carboxy-lyase (EC 4.1.1.19), no gene assigned.
- H2O + Agmatine -> Urea + Putrescine in the cytosol. Agmatine amidinohydrolase (EC 3.5.3.11), no gene assigned.
- H2O + N-Acetylornithine -> Acetate + Ornithine in the cytosol. N2-Acetyl-L-ornithine amidohydrolase (EC 3.5.1.14, 3.5.1.16), no gene assigned.
- H2O + 2 H+ + N-Carbamoylputrescine -> CO2 + NH3 + Putrescine in the cytosol. N-Carbamoylputrescine amidohydrolase (EC 3.5.1.53), no gene assigned.
- H2O + Creatinine -> Creatine in the cytosol. Creatinine amidohydrolase (EC 3.5.2.10), no gene assigned.
- H2O + 4-Guanidinobutanamide -> NH3 + 4-Guanidinobutanoate in the cytosol. 4-Guanidinobutanamide amidohydrolase (EC 3.5.1.4), no gene assigned.
- H2O + 4-Guanidinobutanoate -> Urea + GABA in the cytosol. 4-Guanidinobutanoate amidinohydrolase (EC 3.5.3.7), no gene assigned.
- 2 H2O + ATP + N-Methylhydantoin -> ADP + Phosphate + 2 H+ + N-Carbamoylsarcosine in the cytosol. N-Methylimidazolidine-2,4-dione amidohydrolase (ATP-hydrolysing) (EC 3.5.2.14), no gene assigned.
- NAD + trans-4-Hydroxy-L-proline <-> NADH + H+ + 3-Hydroxy-L-1-pyrroline-5-carboxylate in the cytosol. trans-4-Hydroxy-L-proline:NAD+ 5-oxidoreductase (EC 1.5.1.2, 1.5.1.12), no gene assigned.
- NADP + trans-4-Hydroxy-L-proline <-> NADPH + H+ + 3-Hydroxy-L-1-pyrroline-5-carboxylate in the cytosol. trans-4-Hydroxy-L-proline:NADP+ 5-oxidoreductase (EC 1.5.1.2, 1.5.1.12), no gene assigned.
- trans-L-3-Hydroxyproline -> H2O + 1-Pyrroline-2-carboxylate in the cytosol. trans-L-3-Hydroxyproline hydro-lyase (EC 4.2.1.77), no gene assigned.
- H2O + NAD + N4-Acetylaminobutanal -> NADH + 2 H+ + 4-Acetamidobutanoate in the cytosol. N4-Acetylaminobutanal:NAD+ oxidoreductase (EC 1.2.1.3), no gene assigned.
- H2O + O2 + gamma-L-Glutamylputrescine -> NH3 + H2O2 + gamma-glutamyl-gamma-butyraldehyde in the cytosol. rxn05124 (EC 1.4.3.-), no gene assigned.
- Pyruvate + L-Arginine <-> L-Alanine + 2-Oxo-5-guanidinopentanoate in the cytosol. L-arginine:pyruvate aminotransferase (EC 2.6.1.84), no gene assigned.